Oxidative Phosphorylation in an organism or community that the file does not name
Subsystem of SRR9206441.asm1 (Gibbons-Lab/2021_microbiome_course_data), a genome-scale metabolic model of an organism or community that the file does not name. It holds 24 reactions and 33 genes.
The model file names no subsystems; reactions are grouped by the subsystem or pathway that their identifiers have in BiGG, VMH, KEGG or MetaCyc, so a group may be only a fragment of its pathway.

1. ATP synthase (four protons for one ATP) (periplasm) (ATPS4rpp), EC 3.6.3.14
   ADP [cytosol] + 4 H+ [periplasm] + Phosphate [cytosol] ⇌ ATP [cytosol] + H2O [cytosol] + 3 H+ [cytosol]
   Genes: (k141_2056_16 and k141_2056_23) or (k141_2056_23 and k141_2056_24) or (k141_2056_16 and k141_2056_19 and k141_2056_23) or (k141_2056_16 and k141_2056_21 and k141_2056_23)

2. Calcium transport via ABC system (CA2abc), EC 3.6.3.8
   ATP [cytosol] + Calcium [extracellular space] + H2O [cytosol] → ADP [cytosol] + Calcium [cytosol] + H+ [cytosol] + Phosphate [cytosol]
   Genes: k141_1236_5

3. Ubiquinol   cytochrome c reductase (CYO1_KT)
   2 Ferricytochrome c C42H52FeN8O6S2 [cytosol] + 2 H+ [cytosol] + Ubiquinol-8 [cytosol] → 2 Ferrocytochrome c C42H53FeN8O6S2 [cytosol] + 2 H+ [periplasm] + Ubiquinone-8 [cytosol]

4. Cytochrome oxidase bd (ubiquinol-8: 2 protons) (CYTBD)
   2 H+ [cytosol] + 0.5 O2 [cytosol] + Ubiquinol-8 [cytosol] → H2O [cytosol] + 2 H+ [extracellular space] + Ubiquinone-8 [cytosol]
   Genes: k141_917_1

5. Cytochrome oxidase bd (ubiquinol-8: 2 protons) (periplasm) (CYTBDpp)
   2 H+ [cytosol] + 0.5 O2 [cytosol] + Ubiquinol-8 [cytosol] → H2O [cytosol] + 2 H+ [periplasm] + Ubiquinone-8 [cytosol]
   Genes: k141_917_1

6. L-Lactate dehydrogenase (ubiquinone) (L_LACD2), EC 1.1.2.3
   L-Lactate + Ubiquinone-8 → Pyruvate + Ubiquinol-8  (cytosol)
   Genes: k141_1059_7

7. Pyruvate oxidase (POX)
   H2O + Pyruvate + Ubiquinone-8 → Acetate + CO2 + Ubiquinol-8  (cytosol)
   Genes: k141_2170_1

8. NADH dehydrogenase (ubiquinone-8 & 3 protons) (periplasm) (NADH16pp), EC 1.6.5.3
   4 H+ [cytosol] + NADH [cytosol] + Ubiquinone-8 [cytosol] → 3 H+ [periplasm] + NAD+ [cytosol] + Ubiquinol-8 [cytosol]
   Genes: (k141_1319_1 and k141_1319_2 and k141_1319_4 and k141_2364_2 and k141_740_1) or (k141_1319_1 and k141_1319_2 and k141_1319_4 and k141_2364_2 and k141_2406_2 and k141_740_1) or (k141_1319_1 and k141_1319_4 and k141_1319_5 and k141_2364_2 and k141_2406_2 and k141_740_1)

9. NADH dehydrogenase (demethylmenaquinone-8 & 3 protons) (periplasm) (NADH18pp), EC 1.6.5.3
   2-Demethylmenaquinone 8 [cytosol] + 4 H+ [cytosol] + NADH [cytosol] → 2-Demethylmenaquinol 8 [cytosol] + 3 H+ [periplasm] + NAD+ [cytosol]
   Genes: (k141_1319_1 and k141_1319_2 and k141_1319_4 and k141_2364_2 and k141_740_1) or (k141_1319_1 and k141_1319_2 and k141_1319_4 and k141_2364_2 and k141_2406_2 and k141_740_1)

10. NADH dehydrogenase (ubiquinone-8 ) (NADH5)
   H+ + NADH + Ubiquinone-8 → NAD+ + Ubiquinol-8  (cytosol)
   Genes: k141_201_4 or k141_2406_2 or (k141_1319_1 and k141_1319_2 and k141_1319_4 and k141_2364_2 and k141_740_1 and k141_740_2)

11. NADH dehydrogenase (demethylmenaquinone-8 & 0 protons) (NADH9)
   2-Demethylmenaquinone 8 + H+ + NADH → 2-Demethylmenaquinol 8 + NAD+  (cytosol)
   Genes: k141_201_4 or (k141_1319_1 and k141_1319_2 and k141_1319_4 and k141_2364_2 and k141_740_1) or (k141_1319_1 and k141_1319_2 and k141_1319_4 and k141_2364_2 and k141_740_1 and k141_740_2)

12. NAD transhydrogenase (NADTRHD), EC 1.6.1.1, 1.6.1.2, 1.6.1.3
   NAD+ + NADPH → NADH + NADP+  (cytosol)
   Genes: k141_1037_5 or k141_2461_2

13. Nitrite Reductase (NADH) (NTRIR2x), EC 1.7.1.15, 1.7.1.4
   5 H+ + 3 NADH + Nitrite → 2 H2O + 3 NAD+ + Ammonium  (cytosol)
   Genes: k141_610_1

14. Polyphosphate kinase (PPK)
   ATP + Phosphate → ADP + Diphosphate  (cytosol)
   Genes: k141_1584_1 or k141_2602_1 or k141_2709_38

15. Polyphosphate kinase (PPK2)
   ATP + Diphosphate → ADP + Inorganic triphosphate  (cytosol)
   Genes: k141_1584_1 or k141_2602_1 or k141_2709_38

16. Succinate dehyrdogenase (SUCD4)
   FADH2 + Ubiquinone-8 → FAD + Ubiquinol-8  (cytosol)
   Genes: k141_1878_5

17. Succinate dehydrogenase (irreversible) (SUCDi)
   Ubiquinone-8 + Succinate → Fumarate + Ubiquinol-8  (cytosol)
   Genes: k141_683_10

18. NAD(P) transhydrogenase (periplasm) (THD2pp), EC 1.6.1.1
   2 H+ [periplasm] + NADH [cytosol] + NADP+ [cytosol] → 2 H+ [cytosol] + NAD+ [cytosol] + NADPH [cytosol]
   Genes: k141_2461_2

19. Thioredoxin reductase (NADPH) (TRDR), EC 1.6.4.5, 1.8.1.9
   H+ + NADPH + Oxidized thioredoxin → NADP+ + Reduced thioredoxin  (cytosol)
   Genes: k141_1280_1 or k141_150_5 or k141_2002_2 or k141_2174_5 or k141_8_5 or (k141_1280_1 and k141_150_5) or (k141_1280_1 and k141_2174_5)

20. Cytochrome oxidase bd (menaquinol-8: 2 protons) (periplasm) (CYTBD2pp)
   2 H+ [cytosol] + Menaquinol 8 [cytosol] + 0.5 O2 [cytosol] → H2O [cytosol] + 2 H+ [periplasm] + Menaquinone 8 [cytosol]
   Genes: k141_917_1 or (k141_2398_2 and k141_2483_4 and k141_917_1)

21. L-Lactate dehydrogenase (menaquinone) (L_LACD3), EC 1.1.2.3
   L-Lactate + Menaquinone 8 → Menaquinol 8 + Pyruvate  (cytosol)
   Genes: k141_1059_7

22. Quinol monooxygenase (menaquinol 8) (QMO3)
   Menaquinol 8 + 2 O2 → 2 H+ + Menaquinone 8 + 2 Superoxide anion  (cytosol)

23. NADH dehydrogenase (menaquinone-8 & 0 protons) (NADH10)
   H+ + Menaquinone 8 + NADH → Menaquinol 8 + NAD+  (cytosol)
   Genes: k141_201_4 or (k141_1319_1 and k141_1319_2 and k141_1319_4 and k141_2364_2 and k141_740_1) or (k141_1319_1 and k141_1319_2 and k141_1319_4 and k141_2364_2 and k141_740_1 and k141_740_2)

24. NADH dehydrogenase (menaquinone-8 & 3 protons) (periplasm) (NADH17pp), EC 1.6.5.3
   4 H+ [cytosol] + Menaquinone 8 [cytosol] + NADH [cytosol] → 3 H+ [periplasm] + Menaquinol 8 [cytosol] + NAD+ [cytosol]
   Genes: (k141_1319_1 and k141_1319_2 and k141_1319_4 and k141_2364_2 and k141_740_1) or (k141_1319_1 and k141_1319_2 and k141_1319_4 and k141_2364_2 and k141_2406_2 and k141_740_1)

Genes: k141_2056_16, k141_2056_23, k141_2056_24, k141_2056_19, k141_2056_21, k141_1236_5, k141_917_1, k141_2398_2, k141_2483_4, k141_1059_7, k141_201_4, k141_1319_1, k141_1319_2, k141_1319_4, k141_2364_2, k141_740_1, k141_740_2, k141_2406_2, k141_1319_5, k141_1037_5, k141_2461_2, k141_610_1, k141_2170_1, k141_1584_1, k141_2602_1, k141_2709_38, k141_1878_5, k141_683_10, k141_1280_1, k141_150_5, k141_2002_2, k141_2174_5, k141_8_5